# Cardiolipin Biosynthesis CL(16:0/18:2(9Z,12Z)/18:2(9Z,12Z)/18:3(9Z,12Z,15Z)) (SMP0083755, PW084773)

Organism: Caenorhabditis elegans
Category: Metabolite Pathway / Metabolic

## Summary
Cardiolipin (CL) is an important component of the inner mitochondrial membrane where it constitutes about 20% of the total lipid composition. It is essential for the optimal function of numerous enzymes that are involved in mitochondrial energy metabolism (Wikipedia). Cardiolipin biosynthesis occurs mainly in the mitochondria, but there also exists an alternative synthesis route for CDP-diacylglycerol that takes place in the endoplasmic reticulum. This second route may supplement this pathway. All membrane-localized enzymes are coloured dark green in the image. First, dihydroxyacetone phosphate (or glycerone phosphate) from glycolysis is used by the cytosolic enzyme glycerol-3-phosphate dehydrogenase [NAD(+)] to synthesize sn-glycerol 3-phosphate. Second, the mitochondrial outer membrane enzyme glycerol-3-phosphate acyltransferase esterifies an acyl-group to the sn-1 position of sn-glycerol 3-phosphate to form 1-acyl-sn-glycerol 3-phosphate (lysophosphatidic acid or LPA). Third, the enzyme 1-acyl-sn-glycerol-3-phosphate acyltransferase converts LPA into phosphatidic acid (PA or 1,2-diacyl-sn-glycerol 3-phosphate) by esterifying an acyl-group to the sn-2 position of the glycerol backbone. PA is then transferred to the inner mitochondrial membrane to continue cardiolipin synthesis. Fourth, magnesium-dependent phosphatidate cytidylyltransferase catalyzes the conversion of PA into CDP-diacylglycerol. Fifth, CDP-diacylglycerol--glycerol-3-phosphate 3-phosphatidyltransferase synthesizes phosphatidylglycerophosphate (PGP). Sixth, phosphatidylglycerophosphatase and protein-tyrosine phosphatase dephosphorylates PGP to form phosphatidylglycerol (PG). Last, cardiolipin synthase catalyzes the synthesis of cardiolipin by transferring a phosphatidyl group from a second CDP-diacylglycerol to PG.

## Reactions and transport
1. NADH + Dihydroxyacetone phosphate + Hydrogen Ion => NAD + Glycerol 3-phosphate; catalyst: Glycerol-3-phosphate dehydrogenase [NAD(+)], cytoplasmic (gpdh-2)
2. Palmityl-CoA + Glycerol 3-phosphate => Coenzyme A + LPA(16:0/0:0); catalyst: Probable glycerol-3-phosphate acyltransferase, mitochondrial (acl-6)
3. Linoleoyl-CoA + LPA(16:0/0:0) => Coenzyme A + PA(16:0/18:2(9Z,12Z)); catalyst: Putative 1-acyl-sn-glycerol-3-phosphate acyltransferase acl-1 (acl-1)
4. Transport: PA(16:0/18:2(9Z,12Z)) [Mitochondrial Outer Membrane] => PA(16:0/18:2(9Z,12Z)) [Mitochondrial Inner Membrane]
5. Cytidine triphosphate + PA(16:0/18:2(9Z,12Z)) => CDP-DG(16:0/18:2(9Z,12Z)) + Pyrophosphate; catalyst: Phosphatidate cytidylyltransferase (cdgs-1); EC 2.7.7.41
6. CDP-DG(16:0/18:2(9Z,12Z)) + Glycerol 3-phosphate => Cytidine monophosphate + PGP(16:0/18:2(9Z,12Z)); catalyst: CDP-diacylglycerol--glycerol-3-phosphate 3-phosphatidyltransferase (pgs-1); EC 2.7.8.5
7. Water + PGP(16:0/18:2(9Z,12Z)) => PG(16:0/18:2(9Z,12Z)) + Phosphate; catalyst: Uncharacterized protein (F13D11.3)
8. CDP-DG(18:2(9Z,12Z)/18:3(9Z,12Z,15Z)) + PG(16:0/18:2(9Z,12Z)) => Cytidine monophosphate + CL(16:0/18:2(9Z,12Z)/18:2(9Z,12Z)/18:3(9Z,12Z,15Z)); catalyst: Probable cardiolipin synthase (CMP-forming) (crls-1)

## Linked pathways
Glycolysis via Dihydroxyacetone phosphate

## Proteins
Probable glycerol-3-phosphate dehydrogenase 2 (gpdh-2, P34517); Probable cardiolipin synthase (CMP-forming) (crls-1, O01916); Uncharacterized protein (F13D11.3, Q19388); CDP-diacylglycerol--glycerol-3-phosphate 3-phosphatidyltransferase (pgs-1, Q9BL79); Phosphatidate cytidylyltransferase (cdgs-1, P53439); Putative 1-acyl-sn-glycerol-3-phosphate acyltransferase acl-1 (acl-1, Q93841); Probable glycerol-3-phosphate acyltransferase, mitochondrial (acl-6, Q22949)

## Metabolites
CDP-DG(16:0/18:2(9Z,12Z)); CDP-DG(18:2(9Z,12Z)/18:3(9Z,12Z,15Z)); CL(16:0/18:2(9Z,12Z)/18:2(9Z,12Z)/18:3(9Z,12Z,15Z)); Coenzyme A; Cytidine monophosphate; Cytidine triphosphate; Dihydroxyacetone phosphate; Glycerol 3-phosphate; Hydrogen Ion; LPA(16:0/0:0); Linoleoyl-CoA; NAD; NADH; PA(16:0/18:2(9Z,12Z)); PG(16:0/18:2(9Z,12Z)); PGP(16:0/18:2(9Z,12Z)); Palmityl-CoA; Phosphate; Pyrophosphate; Water

## References
PMID 22409430, PMID 28978773, PMID 26121959, PMID 7906398, PMID 9851916, PMID 24449268